Plant polysaccharide degradation in Lactobacillus plantarum subsp plantarum ST III
Subsystem of AGORA2 Lactobacillus plantarum subsp plantarum ST III, a genome-scale metabolic model of Lactobacillus plantarum subsp plantarum ST III, version 2.01. It holds 11 reactions and 13 genes.
Reactions are grouped by the subsystem they have in other AGORA2 strains.

reaction | equation | compartment | EC | gene rule | PMID
ABGAFT: UDP-apiose:apigenin 7-O-beta-D-glucoside 2-O-beta-D-apiofuranosyltransferase | Apigenin 7-O-beta-D-glucoside + UDP-apiose <=> Apigenin 7-O-[beta-D-apiosyl-(1->2)-beta-D-glucoside] + H+ + UDP | cytoplasm | - | LPST_RS09555 | -
ARABPT: ATP:L-arabinose 1-phosphotransferase | L-arabinose + ATP <=> ADP + beta-L-Arabinose 1-phosphate | cytoplasm | - | LPST_RS14725 or WP_003642942.1 | -
DGNTH: Digalacturonate hydrolase | Digalacturonate + H2O <=> 2 D-Galacturonate | cytoplasm | - | WP_013356077.1 or LPST_RS14900 | -
GALS3: a-galactosidase (melibiose) | H2O + Melibiose => D-Galactose + D-glucose | cytoplasm | 3.2.1.22 | WP_013356035.1 or LPST_RS14295 | -
STYSGH: a-galactosidase (stachyose) | H2O + Stachyose <=> D-Galactose + Raffinose | cytoplasm | 3.2.1.22 | WP_013356035.1 or LPST_RS14295 | -
RAFGH: Raffinose galactohydrolase | H2O + Raffinose => D-Galactose + Sucrose | cytoplasm | 3.2.1.22 | LPST_RS14295 or WP_013356035.1 | -
SUCR: sucrose hydrolyzing enzyme | H2O + Sucrose => D-Fructose + D-glucose | cytoplasm | 3.2.1.26 | LPST_RS00795 or LPST_RS00780 or LPST_RS00710 or WP_013356071.1 or LPST_RS13340 or LPST_RS14855 | -
KESTOASEe: Beta-2-1 fructan degradation, extracellular | 2 H2O + Kestose (2 fru, 1 glc inulin-type fructo-oligosaccharide) => 2 D-Fructose + D-glucose | extracellular | 3.2.1.65 | - | -
KESTOPTASEe: Beta-2-1 fructan degradation, extracellular | 4 H2O + Kestopentaose (4 fru, 1 glc inulin-type fructo-oligosaccharide) => 4 D-Fructose + D-glucose | extracellular | 3.2.1.65 | - | -
KESTOTTRASEe: Beta-2-1 fructan degradation, extracellular | 3 H2O + Kestotetraose (3 fru, 1 glc inulin-type fructo-oligosaccharide) => 3 D-Fructose + D-glucose | extracellular | 3.2.1.65 | - | -
XYLOTTR_DEG: Xylotetraose degradation | 4 H2O + Xylooligosaccharide, xylotetraose => 4 aldehydo-D-xylose | cytoplasm | - | - | -